AGORA2 Bacillus cereus BAG1X1 2: Biotin metabolism
Organism: Bacillus cereus BAG1X1 2
20 reactions and 14 genes.

reaction | equation | compartment | EC | gene rule | PMID
AOXSr: 8-amino-7-oxononanoate synthase | L-alanine + H+ + Pimeloyl-CoA ⇌ 8-Amino-7-oxononanoate + CO2 + CoA | cytosol | 2.3.1.47 | - | -
AMAOTr: adenosylmethionine-8-amino-7-oxononanoate transaminase | 8-Amino-7-oxononanoate + S-Adenosyl-L-methionine ⇌ S-Adenosyl-4-methylthio-2-oxobutanoate + 7,8-Diaminononanoate | cytosol | 2.6.1.62 | 1053171.3.3417.peg or 1053171.3.857.peg | -
DBTS: dethiobiotin synthase | ATP + CO2 + 7,8-Diaminononanoate → ADP + Dethiobiotin + 3 H+ + phosphate | cytosol | 6.3.3.3 | 1053171.3.3416.peg | -
BTS4: Biotin synthase | S-Adenosyl-L-methionine + Dethiobiotin + Sulfur → Biotin + 5-Deoxyadenosine + H+ + L-methionine | cytosol | 2.8.1.6 | 1053171.3.3412.peg | -
BAAH: Biotin-amide amidohydrolase | Biotin amide + H2O ⇌ Biotin + Ammonium | cytosol | - | WP_001067762.1 or ICE_RS24005 or ICE_RS07140 or WP_000436691.1 | -
BACCL: Biotin-[Acetyl Coenzyme A-Carboxylase] Ligase | ATP + Biotin + H+ → Biotinyl-5-AMP + Diphosphate | cytosol | 6.2.1.11, 6.3.4.10, 6.3.4.11, 6.3.4.15, 6.3.4.9 | WP_000486730.1 | -
BACCLi: biotin-[acetyl-CoA-carboxylase] ligase, irreversible | Biotinyl-5-AMP + Diphosphate → ATP + Biotin + H+ | cytosol | 6.2.1.11, 6.3.4.9, 6.3.4.10, 6.3.4.11, 6.3.4.15 | WP_000486730.1 | -
BTNPL: Holocarboxylase Synthestase (Biotin Protein Ligase) | Apocarboxylase (Lys residue) + Biotinyl-5-AMP → AMP + Holocarboxylase (biotin covalent bound to Lys residue of apoC) + H+ | cytosol | - | WP_000486730.1 | -
BTNCLi: biotin-carboxyl-carrier-protein:carbon-dioxide ligase (ADP-forming) | Holocarboxylase (biotin covalent bound to Lys residue of apoC) + ATP + Bicarbonate → ADP + Carboxybiotin-carboxyl-carrier protein + H+ + phosphate | cytosol | - | (unknown gene and ICE_RS16970 and ICE_RS03905 and ICE_RS16975) or WP_000196767.1 | -
BTND1: Biotinidase (Biotin) | Biocytin + H2O → Biotin + L-lysine | cytosol | 3.5.1.12 | ICE_RS07140 or WP_000436691.1 or ICE_RS24005 or WP_001067762.1 | -
MALCOAMT: Malonyl-CoA methyltransferase BioC | S-Adenosyl-L-methionine + Malonyl-CoA → S-Adenosyl-L-homocysteine + Malonyl-CoA methyl ester | cytosol | 2.1.1.197 | - | -
MALCOACD: Malonyl-CoA condensation catalyzed by FabH | H+ + Malonyl-[acyl-carrier protein] + Malonyl-CoA methyl ester → 3-ketoglutaryl-ACP methyl ester + CO2 + CoA | cytosol | - | - | -
3OAACPR1: 3-ketoacyl-ACP-reductase (FabG) | 3-ketoglutaryl-ACP methyl ester + H+ + NADPH → 3-hydroxyglutaryl-ACP methyl ester + NADP+ | cytosol | - | - | -
3HACPR1: 3-hydroxyacyl-ACP-dehydratase (FabZ) | 3-hydroxyglutaryl-ACP methyl ester → Enoylglutaryl-ACP methyl ester + H2O | cytosol | - | - | -
EACPR1: Enoyl-ACP-reductase (FabI) | Enoylglutaryl-ACP methyl ester + H+ + NADPH → Glutaryl-ACP methyl ester + NADP+ | cytosol | - | - | -
GACPCD: Glutaryl-ACP condensation catalyzed by FabB or FabF | Glutaryl-ACP methyl ester + H+ + Malonyl-[acyl-carrier protein] → 3-ketopimeloyl-ACP methyl ester + acyl carrier protein + CO2 | cytosol | - | - | -
3OAACPR2: 3-ketoacyl-ACP-reductase (FabG) | 3-ketopimeloyl-ACP methyl ester + H+ + NADPH → 3-hydroxypimeloyl-ACP methyl ester + NADP+ | cytosol | - | - | -
3HACPR2: 3-hydroxyacyl-ACP-dehydratase (FabZ) | 3-hydroxypimeloyl-ACP methyl ester → Enoylpimeloyl-ACP methyl ester + H2O | cytosol | - | - | -
EACPR2: Enoyl-ACP-reductase (FabI) | Enoylpimeloyl-ACP methyl ester + H+ + NADPH → NADP+ + Pimeloyl-ACP methyl ester | cytosol | - | - | -
PMACPME: Cleavage of ester from pimeloyl-ACP methyl ester (BioH) | H2O + Pimeloyl-ACP methyl ester → H+ + methanol + Pimeloyl-ACP | cytosol | 3.1.1.85 | 1053171.3.3414_4.peg | -

Genes: 1053171.3.3417.peg, 1053171.3.857.peg, WP_001067762.1, ICE_RS24005, ICE_RS07140, WP_000436691.1, WP_000486730.1, ICE_RS16970, ICE_RS03905, ICE_RS16975, WP_000196767.1, 1053171.3.3412.peg, 1053171.3.3416.peg, 1053171.3.3414_4.peg